A KEGG organism pathway
Organism: Lentzea xerophila (Prokaryotes > Bacteria > Actinomycetota > Lentzea)
Projected from a reference pathway through KEGG orthologs, so not all of it need apply to this organism.
Only part of this genome's gene assignments is listed here. (part 3 of 5)

Reaction sequence 37
5) (R)-5,6-Dihydrothymine <=> (R)-3-Ureidoisobutyrate. (R)-5,6-Dihydrothymine + H2O <=> (R)-3-Ureidoisobutyrate (R03055, EC 3.5.2.2). Catalysed by dihydropyrimidinase: hydA.
6) (R)-3-Ureidoisobutyrate <=> (R)-3-Amino-2-methylpropanoate. (R)-3-Ureidoisobutyrate + H2O <=> (R)-3-Amino-2-methylpropanoate + CO2 + Ammonia (R04666, EC 3.5.1.6). Catalysed by beta-ureidopropionase / N-carbamoyl-L-amino-acid hydrolase: ACRSBM_01610.

Reaction sequence 38 (genes listed for only part of it)
1) IMP <=> Xanthosine 5'-phosphate. Reaction R01130.
2) Xanthosine 5'-phosphate <=> GMP. ATP + Xanthosine 5'-phosphate + Ammonia <=> AMP + Diphosphate + GMP (R01230, EC 6.3.5.2). Catalysed by GMP synthase (glutamine-hydrolysing): guaA (ACRSBM_00040). Alternatively: ATP + Xanthosine 5'-phosphate + L-Glutamine + H2O <=> AMP + Diphosphate + GMP + L-Glutamate (R01231, EC 6.3.5.2). Catalysed by GMP synthase (glutamine-hydrolysing): guaA.
3) GMP <=> GDP. ATP + GMP <=> ADP + GDP (R00332, EC 2.7.4.8). Catalysed by guanylate kinase: gmk (ACRSBM_11070).
4) GDP <=> GTP. ATP + GDP <=> ADP + GTP (R00330, EC 2.7.4.6). Catalysed by nucleoside-diphosphate kinase: ndk.

Reaction sequence 39 (genes listed for only part of it)
1) ADP <=> dADP. Reaction R02017.
2) dADP <=> dATP. ATP + dADP <=> ADP + dATP (R01137, EC 2.7.4.6). Catalysed by nucleoside-diphosphate kinase: ndk.
3) New starting compound: GDP <=> dGDP. Reaction R02019.
4) dGDP <=> dGTP. ATP + dGDP <=> ADP + dGTP (R01857, EC 2.7.4.6). Catalysed by nucleoside-diphosphate kinase: ndk.
5) New starting compound: CDP <=> dCDP. Reaction R02024.
6) dCDP <=> dCTP. ATP + dCDP <=> ADP + dCTP (R02326, EC 2.7.4.6). Catalysed by nucleoside-diphosphate kinase: ndk.
7) New starting compound: UDP <=> dUDP. Reaction R02018.
8) dUDP <=> dUTP. Reaction R02331 (ndk), as in step 2 of reaction sequence 17.

Reaction sequence 40 (genes listed for only part of it)
1) Acetyl-CoA <=> Malonyl-CoA. ATP + Acetyl-CoA + HCO3- <=> ADP + Orthophosphate + Malonyl-CoA (R00742, EC 6.4.1.2). Catalysed by acetyl-CoA carboxylase, biotin carboxylase subunit: accC (ACRSBM_16025); acetyl-CoA carboxylase biotin carboxyl carrier protein: accB (ACRSBM_16030).
2) Malonyl-CoA <=> Malonyl-[acyl-carrier protein]. Malonyl-CoA + Acyl-carrier protein <=> CoA + Malonyl-[acyl-carrier protein] (R01626, EC 2.3.1.39). Catalysed by [acyl-carrier-protein] S-malonyltransferase: ACRSBM_15560, ACRSBM_30615.
3) From the substrate of step 1: Acetyl-CoA <=> Acetyl-[acyl-carrier protein]. Reaction R01624.
4) Acetyl-[acyl-carrier protein] + Malonyl-[acyl-carrier protein] <=> Acetoacetyl-[acp]. Reaction R04355 (ACRSBM_08910, ACRSBM_30630, ACRSBM_32700), as in step 1 of reaction sequence 1.
Alternative to steps 3-4: Acetyl-CoA + Malonyl-[acyl-carrier protein] <=> Acetoacetyl-[acp]. Acetyl-CoA + Malonyl-[acyl-carrier protein] <=> Acetoacetyl-[acp] + CoA + CO2 (R10707, EC 2.3.1.180). Catalysed by 3-oxoacyl-[acyl-carrier-protein] synthase III: ACRSBM_15825, ACRSBM_23670, ACRSBM_24825, ACRSBM_26895, ACRSBM_26900, ACRSBM_30400, ACRSBM_30620.

Reaction sequence 41 (genes listed for only part of it)
1) Glycine <=> 5-Aminolevulinate. Reaction R00830.
2) 5-Aminolevulinate <=> Porphobilinogen. Reaction R00036 (hemB), as in step 3 of reaction sequence 36.
3) Porphobilinogen <=> Hydroxymethylbilane. Reaction R00084 (hemC), as in step 4 of reaction sequence 36.
4) Hydroxymethylbilane <=> Uroporphyrinogen III. Reaction R03165.
5) Uroporphyrinogen III <=> Coproporphyrinogen III. Uroporphyrinogen III <=> Coproporphyrinogen III + 4 CO2 (R03197, EC 4.1.1.37). Catalysed by uroporphyrinogen decarboxylase: hemE (ACRSBM_28770).
6) Coproporphyrinogen III <=> Protoporphyrinogen IX. Reaction R03220.
7) Protoporphyrinogen IX <=> Protoporphyrin. Protoporphyrinogen IX + 3 Oxygen <=> Protoporphyrin + 3 Hydrogen peroxide (R03222, EC 1.3.3.4). Catalysed by protoporphyrinogen/coproporphyrinogen III oxidase: hemG (ACRSBM_28765).
8) Protoporphyrin <=> Heme. Reaction R00310.

Reaction sequence 42 (genes listed for only part of it)
1) UMP <=> UDP. ATP + UMP <=> ADP + UDP (R00158, EC 2.7.4.22). Catalysed by uridylate kinase: pyrH (ACRSBM_04640).
2) UDP <=> UTP. ATP + UDP <=> ADP + UTP (R00156, EC 2.7.4.6). Catalysed by nucleoside-diphosphate kinase: ndk.
3) UTP <=> CTP. Reaction R00571 or R00573.
4) CTP <=> CDP. ATP + CDP <=> ADP + CTP (R00570, EC 2.7.4.6). Catalysed by nucleoside-diphosphate kinase: ndk.

Reaction sequence 43 (genes listed for only part of it)
1) Sedoheptulose 7-phosphate <=> D-glycero-beta-D-manno-Heptose 7-phosphate. Reaction R05645.
2) D-glycero-beta-D-manno-Heptose 7-phosphate <=> D-glycero-beta-D-manno-Heptose 1,7-bisphosphate. ATP + D-glycero-beta-D-manno-Heptose 7-phosphate <=> ADP + D-glycero-beta-D-manno-Heptose 1,7-bisphosphate (R05646, EC 2.7.1.167). Catalysed by D-beta-D-heptose 7-phosphate kinase / D-beta-D-heptose 1-phosphate adenosyltransferase: rfaE2 (ACRSBM_13300).
3) D-glycero-beta-D-manno-Heptose 1,7-bisphosphate <=> D-glycero-beta-D-manno-Heptose 1-phosphate. D-glycero-beta-D-manno-Heptose 1,7-bisphosphate + H2O <=> D-glycero-beta-D-manno-Heptose 1-phosphate + Orthophosphate (R05647, EC 3.1.3.82). Catalysed by D-glycero-D-manno-heptose 1,7-bisphosphate phosphatase: ACRSBM_13275.
4) D-glycero-beta-D-manno-Heptose 1-phosphate <=> ADP-D-glycero-beta-D-manno-heptose. ATP + D-glycero-beta-D-manno-Heptose 1-phosphate <=> Diphosphate + ADP-D-glycero-beta-D-manno-heptose (R05644, EC 2.7.7.70). Catalysed by D-beta-D-heptose 7-phosphate kinase / D-beta-D-heptose 1-phosphate adenosyltransferase: rfaE2.
5) ADP-D-glycero-beta-D-manno-heptose <=> ADP-L-glycero-beta-D-manno-heptose. Reaction R05176.

Reaction sequence 44 (genes listed for only part of it)
1) L-Aspartate <=> Iminoaspartate. Reaction R00481 or R07410 or R07407.
2) Iminoaspartate <=> Quinolinate. Quinolinate + 2 H2O + Orthophosphate <=> Iminoaspartate + Glycerone phosphate (R04292, EC 2.5.1.72). Catalysed by quinolinate synthase: nadA (ACRSBM_05800).
3) Quinolinate <=> Nicotinate D-ribonucleotide. Nicotinate D-ribonucleotide + Diphosphate + CO2 <=> Quinolinate + 5-Phospho-alpha-D-ribose 1-diphosphate (R03348, EC 2.4.2.19). Catalysed by nicotinate-nucleotide pyrophosphorylase (carboxylating): nadC (ACRSBM_05810).
4) Nicotinate D-ribonucleotide <=> Deamino-NAD+. ATP + Nicotinate D-ribonucleotide <=> Diphosphate + Deamino-NAD+ (R03005, EC 2.7.7.18). Catalysed by nicotinate-nucleotide adenylyltransferase: nadD (ACRSBM_31400).
5) Deamino-NAD+ <=> NAD+. Reaction R00189 or R00257.

Reaction sequence 45 (genes listed for only part of it)
1) Glycine + NAD+ <=> ADP-5-ethyl-4-methylthiazole-2-carboxylate. Reaction R12026.
2) ADP-5-ethyl-4-methylthiazole-2-carboxylate <=> 2-(2-Carboxy-4-methylthiazol-5-yl)ethyl phosphate. Reaction R10711.
3) New starting compound: Aminoimidazole ribotide <=> 4-Amino-2-methyl-5-(phosphooxymethyl)pyrimidine. Aminoimidazole ribotide + S-Adenosyl-L-methionine <=> 4-Amino-2-methyl-5-(phosphooxymethyl)pyrimidine + 5'-Deoxyadenosine + L-Methionine + Formate + CO (R03472, EC 4.1.99.17). Catalysed by phosphomethylpyrimidine synthase: thiC (ACRSBM_37850).
4) 4-Amino-2-methyl-5-(phosphooxymethyl)pyrimidine <=> 4-Amino-5-hydroxymethyl-2-methylpyrimidine diphosphate. Reaction R04509.
5) 4-Amino-5-hydroxymethyl-2-methylpyrimidine diphosphate + 2-(2-Carboxy-4-methylthiazol-5-yl)ethyl phosphate <=> Thiamin monophosphate. 4-Amino-5-hydroxymethyl-2-methylpyrimidine diphosphate + 2-(2-Carboxy-4-methylthiazol-5-yl)ethyl phosphate <=> Thiamin monophosphate + Diphosphate + CO2 (R10712, EC 2.5.1.3). Catalysed by thiamine-phosphate pyrophosphorylase: thiE (ACRSBM_37880).
6) Thiamin monophosphate <=> Thiamin diphosphate. ATP + Thiamin monophosphate <=> ADP + Thiamin diphosphate (R00617, EC 2.7.4.16). Catalysed by thiamine-monophosphate kinase: ACRSBM_04190.

Reaction sequence 46 (genes listed for only part of it)
1) L-Glutamate + L-Cysteine <=> gamma-L-Glutamyl-L-cysteine. Reaction R00894.
2) New starting compound: L-Histidine <=> Hercynine. L-Histidine + 3 S-Adenosyl-L-methionine + H+ <=> Hercynine + 3 S-Adenosyl-L-homocysteine (R01169, EC 2.1.1.44). Catalysed by L-histidine Nalpha-methyltransferase: egtD (ACRSBM_09645).
3) gamma-L-Glutamyl-L-cysteine + Hercynine <=> gamma-L-Glutamyl-S-(hercyn-2-yl)-L-cysteine S-oxide. Hercynine + gamma-L-Glutamyl-L-cysteine + Oxygen <=> gamma-L-Glutamyl-S-(hercyn-2-yl)-L-cysteine S-oxide + H2O (R11013, EC 1.14.99.50). Catalysed by gamma-glutamyl hercynylcysteine S-oxide synthase: egtB (ACRSBM_09635).
4) gamma-L-Glutamyl-S-(hercyn-2-yl)-L-cysteine S-oxide <=> S-(Hercyn-2-yl)-L-cysteine S-oxide. gamma-L-Glutamyl-S-(hercyn-2-yl)-L-cysteine S-oxide + H2O <=> S-(Hercyn-2-yl)-L-cysteine S-oxide + L-Glutamate (R11021, EC 3.5.1.118). Catalysed by gamma-glutamyl hercynylcysteine S-oxide hydrolase: egtC (ACRSBM_09640).
5) S-(Hercyn-2-yl)-L-cysteine S-oxide <=> Ergothioneine. Reaction R11023.

Reaction sequence 47 (genes listed for only part of it)
1) Chorismate <=> Prephenate (R01715, EC 5.4.99.5). Catalysed by chorismate mutase: aroH (ACRSBM_28350).
2) Prephenate <=> Phenylpyruvate. Prephenate <=> Phenylpyruvate + H2O + CO2 (R01373, EC 4.2.1.51). Catalysed by prephenate dehydratase: pheA (ACRSBM_39615).
3) Phenylpyruvate <=> L-Phenylalanine. Reaction R00694.

Reaction sequence 48 (genes listed for only part of it)
1) L-Methionine <=> S-Adenosyl-L-methionine. Orthophosphate + Diphosphate + S-Adenosyl-L-methionine <=> ATP + L-Methionine + H2O (R00177, EC 2.5.1.6). Catalysed by S-adenosylmethionine synthetase: metK (ACRSBM_11085), metK (ACRSBM_15610), metK (ACRSBM_17210).
2) S-Adenosyl-L-methionine <=> S-Adenosyl-L-homocysteine. Reaction R04858.
3) S-Adenosyl-L-homocysteine <=> L-Homocysteine. S-Adenosyl-L-homocysteine + H2O <=> Adenosine + L-Homocysteine (R00192, EC 3.13.2.1). Catalysed by adenosylhomocysteinase: ahcY (ACRSBM_01255), ahcY (ACRSBM_15615).
4) L-Serine + L-Homocysteine <=> L-Cystathionine. Reaction R01290.

Reaction sequence 49 (genes listed for only part of it)
1) dTDP-4-oxo-6-deoxy-D-glucose <=> dTDP-4-oxo-6-deoxy-D-allose. Reaction R06437.
2) dTDP-4-oxo-6-deoxy-D-allose <=> dTDP-6-deoxy-D-allose. dTDP-6-deoxy-D-allose + NAD+ <=> dTDP-4-oxo-6-deoxy-D-allose + NADH + H+ (R06438, EC 1.1.1.364). Catalysed by dTDP-4-dehydro-6-deoxy-alpha-D-gulose 4-ketoreductase: ACRSBM_21070. Alternatively: dTDP-6-deoxy-D-allose + NADP+ <=> dTDP-4-oxo-6-deoxy-D-allose + NADPH + H+ (R10573, EC 1.1.1.364). Catalysed by dTDP-4-dehydro-6-deoxy-alpha-D-gulose 4-ketoreductase: ACRSBM_21070.

Reaction sequence 50 (genes listed for only part of it)
1) Lycopene <=> gamma-Carotene (R05341, EC 5.5.1.19). Catalysed by lycopene beta-cyclase: ACRSBM_10140.
2) gamma-Carotene <=> beta-Carotene (R03824, EC 5.5.1.19). Catalysed by lycopene beta-cyclase: ACRSBM_10140.
3) beta-Carotene => beta-Cryptoxanthin. Reaction R07558.
4) beta-Cryptoxanthin => Zeaxanthin. Reaction R07559.

Further reactions
Palmitoyl-CoA <=> trans-Hexadec-2-enoyl-CoA. Palmitoyl-CoA + FAD <=> trans-Hexadec-2-enoyl-CoA + FADH2 (R01279, EC 1.3.3.6, 1.3.8.7). Catalysed by acyl-CoA oxidase: ACRSBM_15810; acyl-CoA dehydrogenase: ACRSBM_20710, ACRSBM_28680.
Tetradecanoyl-CoA <=> trans-Tetradec-2-enoyl-CoA. Tetradecanoyl-CoA + FAD <=> trans-Tetradec-2-enoyl-CoA + FADH2 (R03990, EC 1.3.3.6, 1.3.8.7). Catalysed by acyl-CoA oxidase: ACRSBM_15810; acyl-CoA dehydrogenase: ACRSBM_20710, ACRSBM_28680.
Lauroyl-CoA <=> 2-trans-Dodecenoyl-CoA. Lauroyl-CoA + FAD <=> 2-trans-Dodecenoyl-CoA + FADH2 (R03857, EC 1.3.3.6, 1.3.8.7). Catalysed by acyl-CoA oxidase: ACRSBM_15810; acyl-CoA dehydrogenase: ACRSBM_20710, ACRSBM_28680.
Decanoyl-CoA <=> trans-Dec-2-enoyl-CoA. Decanoyl-CoA + FAD <=> trans-Dec-2-enoyl-CoA + FADH2 (R04754, EC 1.3.3.6, 1.3.8.7). Catalysed by acyl-CoA oxidase: ACRSBM_15810; acyl-CoA dehydrogenase: ACRSBM_20710, ACRSBM_28680.
Octanoyl-CoA <=> trans-Oct-2-enoyl-CoA. Octanoyl-CoA + FAD <=> trans-Oct-2-enoyl-CoA + FADH2 (R03777, EC 1.3.3.6, 1.3.8.7). Catalysed by acyl-CoA oxidase: ACRSBM_15810; acyl-CoA dehydrogenase: ACRSBM_20710, ACRSBM_28680.
Hexanoyl-CoA <=> trans-Hex-2-enoyl-CoA. Hexanoyl-CoA + FAD <=> trans-Hex-2-enoyl-CoA + FADH2 (R04751, EC 1.3.3.6, 1.3.8.7). Catalysed by acyl-CoA oxidase: ACRSBM_15810; acyl-CoA dehydrogenase: ACRSBM_20710, ACRSBM_28680.
3-Oxohexanoyl-CoA <=> Butanoyl-CoA + Acetyl-CoA. Acetyl-CoA + Butanoyl-CoA <=> CoA + 3-Oxohexanoyl-CoA (R01177, EC 2.3.1.9). Catalysed by acetyl-CoA C-acetyltransferase: ACRSBM_06240.
Butanoyl-CoA <=> Crotonoyl-CoA. Butanoyl-CoA + FAD <=> FADH2 + Crotonoyl-CoA (R01175, EC 1.3.3.6, 1.3.8.7). Catalysed by acyl-CoA oxidase: ACRSBM_15810; acyl-CoA dehydrogenase: ACRSBM_20710, ACRSBM_28680.
Acetoacetyl-CoA <=> Acetyl-CoA. 2 Acetyl-CoA <=> CoA + Acetoacetyl-CoA (R00238, EC 2.3.1.9). Catalysed by acetyl-CoA C-acetyltransferase: ACRSBM_06240.
Malonyl-CoA <=> 3,5,7,9,11,13,15-Heptaoxo-hexadecanoyl-[acp]. 8 Malonyl-CoA + Acyl-carrier protein <=> 3,5,7,9,11,13,15-Heptaoxo-hexadecanoyl-[acp] + 8 CO2 + 8 CoA (R09258, EC 2.3.1.-). Catalysed by minimal PKS ketosynthase (KS/KS alpha): ACRSBM_30235; minimal PKS chain-length factor (CLF/KS beta): ACRSBM_30230; minimal PKS acyl carrier protein: ACRSBM_30255.
3,5,7,9,11,13,15-Heptaoxo-hexadecanoyl-[acp] <=> 7,9,12-Octaketide intermediate 1 (R09259). Catalysed by minimal PKS ketosynthase (KS/KS alpha): ACRSBM_30235; minimal PKS chain-length factor (CLF/KS beta): ACRSBM_30230; minimal PKS acyl carrier protein: ACRSBM_30255.
7,9,12-Octaketide intermediate 1 <=> 7,9,12-Octaketide intermediate 2. 7,9,12-Octaketide intermediate 1 + NADPH + H+ <=> 7,9,12-Octaketide intermediate 2 + NADP+ (R09262, EC 1.1.1.-). Catalysed by ketoreductase: ACRSBM_30310.
Malonamoyl-[acyl-carrier protein] + Malonyl-CoA <=> 18-Carbamoyl-3,5,7,9,11,13,15,17-octaoxooctadecanoyl-[acp]. Malonamoyl-[acyl-carrier protein] + 8 Malonyl-CoA <=> 18-Carbamoyl-3,5,7,9,11,13,15,17-octaoxooctadecanoyl-[acp] + 8 CO2 + 8 CoA (R11516, EC 2.3.1.260). Catalysed by minimal PKS ketosynthase (KS/KS alpha): ACRSBM_30235; minimal PKS chain-length factor (CLF/KS beta): ACRSBM_30230; minimal PKS acyl carrier protein: ACRSBM_30255.
18-Carbamoyl-3,5,7,9,11,13,15,17-octaoxooctadecanoyl-[acp] <=> C-9 Reduced nonaketamide. 18-Carbamoyl-3,5,7,9,11,13,15,17-octaoxooctadecanoyl-[acp] + NADPH + H+ <=> C-9 Reduced nonaketamide + NADP+ (R06642, EC 1.1.1.-). Catalysed by ketoreductase: ACRSBM_30310.
Malonyl-CoA <=> 3,5,7,9,11,13,15,17,19-Nonaoxo-eicosanoyl-[acp]. 10 Malonyl-CoA + Acyl-carrier protein <=> 3,5,7,9,11,13,15,17,19-Nonaoxo-eicosanoyl-[acp] + 10 CO2 + 10 CoA (R06643, EC 2.3.1.235, 2.3.1.-). Catalysed by minimal PKS ketosynthase (KS/KS alpha): ACRSBM_30235; minimal PKS chain-length factor (CLF/KS beta): ACRSBM_30230; minimal PKS acyl carrier protein: ACRSBM_30255.
7,9,12-Decaketide intermediate 1 <=> 7,9,12-Decaketide intermediate 2. 7,9,12-Decaketide intermediate 1 + NADPH + H+ <=> 7,9,12-Decaketide intermediate 2 + NADP+ (R09263, EC 1.1.1.-). Catalysed by ketoreductase: ACRSBM_30310.
Long-chain trans-2-enoyl-[acyl-carrier protein] => Long-chain acyl-[acyl-carrier protein]. Long-chain acyl-[acyl-carrier protein] + NAD+ <=> Long-chain trans-2-enoyl-[acyl-carrier protein] + NADH + H+ (R13261, EC 1.3.1.118). Catalysed by meromycolic acid enoyl-[acyl-carrier protein] reductase: fabI (ACRSBM_11370).
Very-long-chain trans-2-enoyl-[acyl-carrier protein] => Very-long-chain acyl-[acyl-carrier protein]. Very-long-chain acyl-[acyl-carrier protein] + NAD+ <=> Very-long-chain trans-2-enoyl-[acyl-carrier protein] + NADH + H+ (R13265, EC 1.3.1.118). Catalysed by meromycolic acid enoyl-[acyl-carrier protein] reductase: fabI.
Ultra-long-chain mono-unsaturated trans-2-enoyl-[acyl-carrier protein] <=> Ultra-long-chain mono-unsaturated acyl-[acyl-carrier protein]. Ultra-long-chain mono-unsaturated acyl-[acyl-carrier protein] + NAD+ <=> Ultra-long-chain mono-unsaturated trans-2-enoyl-[acyl-carrier protein] + NADH + H+ (R13269, EC 1.3.1.118). Catalysed by meromycolic acid enoyl-[acyl-carrier protein] reductase: fabI.
Ultra-long-chain di-unsaturated trans-2-enoyl-[acyl-carrier protein] <=> Ultra-long-chain di-unsaturated acyl-[acyl-carrier protein]. Ultra-long-chain di-unsaturated acyl-[acyl-carrier protein] + NAD+ <=> Ultra-long-chain di-unsaturated trans-2-enoyl-[acyl-carrier protein] + NADH + H+ (R13273, EC 1.3.1.118). Catalysed by meromycolic acid enoyl-[acyl-carrier protein] reductase: fabI.
4-Hydroxy-2-oxopentanoate <=> Pyruvate + Acetaldehyde. Acetaldehyde + Pyruvate <=> 4-Hydroxy-2-oxopentanoate (R00750, EC 4.1.3.39). Catalysed by 4-hydroxy 2-oxovalerate aldolase: dmpG (ACRSBM_19125), dmpG (ACRSBM_29870).
OPC8-CoA <=> trans-2-Enoyl-OPC8-CoA. OPC8-CoA + FAD <=> trans-2-Enoyl-OPC8-CoA + FADH2 (R07888, EC 1.3.3.6). Catalysed by acyl-CoA oxidase: ACRSBM_15810.
OPC6-CoA <=> trans-2-Enoyl-OPC6-CoA. OPC6-CoA + FAD <=> trans-2-Enoyl-OPC6-CoA + FADH2 (R07892, EC 1.3.3.6). Catalysed by acyl-CoA oxidase: ACRSBM_15810.
OPC4-CoA <=> trans-2-Enoyl-OPC4-CoA. OPC4-CoA + FAD <=> trans-2-Enoyl-OPC4-CoA + FADH2 (R07896, EC 1.3.3.6). Catalysed by acyl-CoA oxidase: ACRSBM_15810.
Pyruvate <=> Phosphoenolpyruvate. ATP + Pyruvate + Orthophosphate <=> AMP + Phosphoenolpyruvate + Diphosphate (R00206, EC 2.7.9.1). Catalysed by pyruvate, orthophosphate dikinase: ACRSBM_18845.
2-Oxoglutarate <=> L-Glutamate. L-Glutamate + NADP+ + H2O <=> 2-Oxoglutarate + Ammonia + NADPH + H+ (R00248, EC 1.4.1.13, 1.4.1.4). Catalysed by glutamate dehydrogenase (NADP+): gdhA (ACRSBM_38035); glutamate synthase (NADPH) large chain: gltB (ACRSBM_06030).
D-Erythrose 4-phosphate + Glycerone phosphate <=> Sedoheptulose 1,7-bisphosphate. Sedoheptulose 1,7-bisphosphate <=> Glycerone phosphate + D-Erythrose 4-phosphate (R01829, EC 4.1.2.13). Catalysed by fructose-bisphosphate aldolase, class II: fbaA.
S-Adenosyl-L-methionine <=> S-Adenosylmethioninamine. S-Adenosyl-L-methionine + H+ <=> S-Adenosylmethioninamine + CO2 (R00178, EC 4.1.1.50). Catalysed by S-adenosylmethionine decarboxylase: speD (ACRSBM_06330).
S-Methyl-5-thio-D-ribulose 1-phosphate <=> 2,3-Diketo-5-methylthiopentyl-1-phosphate. S-Methyl-5-thio-D-ribulose 1-phosphate <=> 2,3-Diketo-5-methylthiopentyl-1-phosphate + H2O (R07392, EC 4.2.1.109). Catalysed by methylthioribulose-1-phosphate dehydratase: mtnB (ACRSBM_33415).
2,3-Diketo-5-methylthiopentyl-1-phosphate <=> 1,2-Dihydroxy-5-(methylthio)pent-1-en-3-one. 2,3-Diketo-5-methylthiopentyl-1-phosphate + H2O <=> 1,2-Dihydroxy-5-(methylthio)pent-1-en-3-one + Orthophosphate (R07395, EC 3.1.3.77). Catalysed by enolase-phosphatase E1: mtnC (ACRSBM_33420).
Cobalt-factor III <=> Cobalt-precorrin 4. S-Adenosyl-L-methionine + Cobalt-factor III + Reduced acceptor <=> S-Adenosyl-L-homocysteine + Cobalt-precorrin 4 + Acceptor (R11580, EC 2.1.1.272). Catalysed by cobalt-precorrin 5A hydrolase / cobalt-factor III methyltransferase / precorrin-3B C17-methyltransferase: ACRSBM_05000.
Cobalt-precorrin 5A <=> Cobalt-precorrin 5B. Cobalt-precorrin 5A + H2O <=> Cobalt-precorrin 5B + Acetaldehyde (R07772, EC 3.7.1.12). Catalysed by cobalt-precorrin 5A hydrolase / cobalt-factor III methyltransferase / precorrin-3B C17-methyltransferase: ACRSBM_05000.
Cobyrinate <=> Cob(II)yrinate a,c diamide. Cobyrinate + 2 L-Glutamine + 2 ATP + 2 H2O <=> Cob(II)yrinate a,c diamide + 2 L-Glutamate + 2 ADP + 2 Orthophosphate (R05815, EC 6.3.5.11). Catalysed by cobyrinic acid a,c-diamide synthase: ACRSBM_04985.
15-cis-Phytoene <=> all-trans-Phytofluene. 15-cis-Phytoene + Acceptor <=> all-trans-Phytofluene + Reduced acceptor (R09692, EC 1.3.99.28, 1.3.99.29, 1.3.99.31). Catalysed by phytoene desaturase: crtI (ACRSBM_18800).
all-trans-Phytofluene <=> all-trans-zeta-Carotene. all-trans-Phytofluene + Acceptor <=> all-trans-zeta-Carotene + Reduced acceptor (R04787, EC 1.3.99.28, 1.3.99.29, 1.3.99.31). Catalysed by phytoene desaturase: crtI.
all-trans-zeta-Carotene <=> all-trans-Neurosporene. all-trans-zeta-Carotene + Reduced acceptor + Oxygen <=> all-trans-Neurosporene + 2 H2O + Acceptor (R04798, EC 1.3.99.26, 1.3.99.28, 1.3.99.31). Catalysed by phytoene desaturase: crtI.
all-trans-Neurosporene <=> Lycopene. all-trans-Neurosporene + Reduced acceptor + Oxygen <=> Lycopene + Acceptor + 2 H2O (R04800, EC 1.3.99.26, 1.3.99.31). Catalysed by phytoene desaturase: crtI.
5-Aminopentanoate <=> 5-Oxopentanoate. 5-Aminopentanoate + 2-Oxoglutarate <=> 5-Oxopentanoate + L-Glutamate (R02274, EC 2.6.1.48). Catalysed by 4-aminobutyrate aminotransferase / (S)-3-amino-2-methylpropionate transaminase / 5-aminovalerate transaminase: gabT (ACRSBM_10475).
(S)-2-Hydroxyglutarate <=> 2-Oxoglutarate. (S)-2-Hydroxyglutarate + Quinone <=> 2-Oxoglutarate + Hydroquinone (R12217, EC 1.1.5.13). Catalysed by (S)-2-hydroxyglutarate dehydrogenase: lhgO (ACRSBM_39565).
Chorismate <=> Isochorismate (R01717, EC 5.4.4.2). Catalysed by menaquinone-specific isochorismate synthase: ACRSBM_42825.
Isochorismate <=> 2-Succinyl-5-enolpyruvyl-6-hydroxy-3-cyclohexene-1-carboxylate. Isochorismate + 2-Oxoglutarate <=> 2-Succinyl-5-enolpyruvyl-6-hydroxy-3-cyclohexene-1-carboxylate + CO2 (R08165, EC 2.2.1.9). Catalysed by 2-succinyl-5-enolpyruvyl-6-hydroxy-3-cyclohexene-1-carboxylate synthase: menD (ACRSBM_42795).
2-Succinylbenzoate <=> 2-Succinylbenzoyl-CoA. ATP + 2-Succinylbenzoate + CoA <=> AMP + Diphosphate + 2-Succinylbenzoyl-CoA (R04030, EC 6.2.1.26). Catalysed by o-succinylbenzoate---CoA ligase: menE (ACRSBM_42785).
Precorrin 3B <=> Precorrin 4. S-Adenosyl-L-methionine + Precorrin 3B <=> S-Adenosyl-L-homocysteine + Precorrin 4 (R05180, EC 2.1.1.131). Catalysed by cobalt-precorrin 5A hydrolase / cobalt-factor III methyltransferase / precorrin-3B C17-methyltransferase: ACRSBM_05000.
Precorrin 5 <=> Precorrin 6X. Precorrin 6X + Acetate + S-Adenosyl-L-homocysteine <=> Precorrin 5 + S-Adenosyl-L-methionine + H2O (R05219, EC 2.1.1.152). Catalysed by precorrin-6A synthase: cobF (ACRSBM_02085).
Hydrogenobyrinate <=> Hydrogenobyrinate a,c diamide. Hydrogenobyrinate + 2 L-Glutamine + 2 ATP + 2 H2O <=> Hydrogenobyrinate a,c diamide + 2 Orthophosphate + 2 L-Glutamate + 2 ADP (R05224, EC 6.3.5.9). Catalysed by cobyrinic acid a,c-diamide synthase: ACRSBM_04985.
Glycine <=> L-Serine. 5,10-Methylenetetrahydrofolate + Glycine + H2O <=> Tetrahydrofolate + L-Serine (R00945, EC 2.1.2.1). Catalysed by glycine hydroxymethyltransferase: glyA (ACRSBM_06290), glyA (ACRSBM_14040), glyA (ACRSBM_41255).
D-Glycerate <=> 2-Phospho-D-glycerate. D-Glycerate + ATP <=> 2-Phospho-D-glycerate + ADP (R08572, EC 2.7.1.165). Catalysed by glycerate 2-kinase: ACRSBM_04460.
2,5-Diamino-6-(5-phospho-D-ribosylamino)pyrimidin-4(3H)-one <=> 5-Amino-6-(5'-phosphoribosylamino)uracil. 2,5-Diamino-6-(5-phospho-D-ribosylamino)pyrimidin-4(3H)-one + H2O <=> 5-Amino-6-(5'-phosphoribosylamino)uracil + Ammonia (R03459, EC 3.5.4.26). Catalysed by diaminohydroxyphosphoribosylaminopyrimidine deaminase / 5-amino-6-(5-phosphoribosylamino)uracil reductase: ribD (ACRSBM_11160).
5-Amino-6-(5'-phosphoribosylamino)uracil <=> 5-Amino-6-(5'-phospho-D-ribitylamino)uracil. 5-Amino-6-(5'-phospho-D-ribitylamino)uracil + NADP+ <=> 5-Amino-6-(5'-phosphoribosylamino)uracil + NADPH + H+ (R03458, EC 1.1.1.193). Catalysed by diaminohydroxyphosphoribosylaminopyrimidine deaminase / 5-amino-6-(5-phosphoribosylamino)uracil reductase: ribD.
5-Amino-6-(1-D-ribitylamino)uracil + L-3,4-Dihydroxybutan-2-one 4-phosphate <=> 6,7-Dimethyl-8-(D-ribityl)lumazine. 5-Amino-6-(1-D-ribitylamino)uracil + L-3,4-Dihydroxybutan-2-one 4-phosphate <=> 6,7-Dimethyl-8-(D-ribityl)lumazine + 2 H2O + Orthophosphate (R04457, EC 2.5.1.78). Catalysed by 6,7-dimethyl-8-ribityllumazine synthase: ribH (ACRSBM_11175).
D-Xylulose <=> D-Xylulose 5-phosphate. ATP + D-Xylulose <=> ADP + D-Xylulose 5-phosphate (R01639, EC 2.7.1.17). Catalysed by xylulokinase: xylB (ACRSBM_13190).
L-Homoserine <=> O-Phospho-L-homoserine. ATP + L-Homoserine <=> ADP + O-Phospho-L-homoserine (R01771, EC 2.7.1.39). Catalysed by homoserine kinase: thrB (ACRSBM_02670).
L-Homocysteine <=> L-Methionine. 5-Methyltetrahydrofolate + L-Homocysteine <=> Tetrahydrofolate + L-Methionine (R00946, EC 2.1.1.13). Catalysed by 5-methyltetrahydrofolate--homocysteine methyltransferase: metH (ACRSBM_11500), metH (ACRSBM_22530).
trans-Cinnamate <=> cis-3-(3-Carboxyethenyl)-3,5-cyclohexadiene-1,2-diol. trans-Cinnamate + Oxygen + NADH + H+ <=> cis-3-(3-Carboxyethenyl)-3,5-cyclohexadiene-1,2-diol + NAD+ (R06783, EC 1.14.12.19). Catalysed by 3-phenylpropionate/trans-cinnamate dioxygenase ferredoxin reductase component: ACRSBM_30305.
trans-2,3-Dihydroxycinnamate <=> 2-Hydroxy-6-ketononatrienedioate. trans-2,3-Dihydroxycinnamate + Oxygen <=> 2-Hydroxy-6-ketononatrienedioate (R06788, EC 1.13.11.16). Catalysed by 2,3-dihydroxyphenylpropionate 1,2-dioxygenase: ACRSBM_29875.
2-Hydroxy-6-ketononatrienedioate <=> 2-Hydroxy-2,4-pentadienoate. 2-Hydroxy-6-ketononatrienedioate + H2O <=> 2-Hydroxy-2,4-pentadienoate + Fumarate (R06789, EC 3.7.1.14). Catalysed by 2-hydroxy-6-oxonona-2,4-dienedioate hydrolase: ACRSBM_29880.
Phenylacetic acid <=> Phenylacetyl-CoA. ATP + Phenylacetic acid + CoA <=> AMP + Diphosphate + Phenylacetyl-CoA (R02539, EC 6.2.1.30). Catalysed by phenylacetate-CoA ligase: paaK (ACRSBM_21730).
Phenylacetyl-CoA <=> 2-(1,2-Epoxy-1,2-dihydrophenyl)acetyl-CoA. Phenylacetyl-CoA + Oxygen + NADPH + H+ <=> 2-(1,2-Epoxy-1,2-dihydrophenyl)acetyl-CoA + H2O + NADP+ (R09838, EC 1.14.13.149). Catalysed by ring-1,2-phenylacetyl-CoA epoxidase subunit PaaA: paaA (ACRSBM_21680), paaA (ACRSBM_42835); ring-1,2-phenylacetyl-CoA epoxidase subunit PaaB: paaB (ACRSBM_21675), paaB (ACRSBM_42840); ring-1,2-phenylacetyl-CoA epoxidase subunit PaaC: paaC (ACRSBM_21670), paaC (ACRSBM_42845); ring-1,2-phenylacetyl-CoA epoxidase subunit PaaD: paaD (ACRSBM_21665), paaD (ACRSBM_42850); ring-1,2-phenylacetyl-CoA epoxidase subunit PaaE: paaE (ACRSBM_21660), paaE (ACRSBM_42855).
Coproporphyrinogen III <=> Coproporphyrin III. Coproporphyrinogen III + 3 Oxygen <=> Coproporphyrin III + 3 Hydrogen peroxide (R04178, EC 1.3.3.15). Catalysed by protoporphyrinogen/coproporphyrinogen III oxidase: hemG.
3-Hydroxy-L-kynurenine <=> 3-Hydroxyanthranilate. 3-Hydroxy-L-kynurenine + H2O <=> 3-Hydroxyanthranilate + L-Alanine (R02668, EC 3.7.1.3). Catalysed by kynureninase: kynU (ACRSBM_38730).
4-Methyl-2-oxopentanoate + Thiamin diphosphate <=> 3-Methyl-1-hydroxybutyl-ThPP + CO2 (R07601, EC 1.2.4.4). Catalysed by 2-oxoisovalerate dehydrogenase E1 component subunit alpha: pdhA (ACRSBM_21755), pdhA (ACRSBM_40960); 2-oxoisovalerate dehydrogenase E1 component subunit beta: ACRSBM_21750.
3-Methyl-1-hydroxybutyl-ThPP + Enzyme N6-(lipoyl)lysine <=> [Dihydrolipoyllysine-residue (2-methylpropanoyl)transferase] S-(3-methylbutanoyl)dihydrolipoyllysine + Thiamin diphosphate (R07602, EC 1.2.4.4). Catalysed by 2-oxoisovalerate dehydrogenase E1 component subunit alpha: pdhA; 2-oxoisovalerate dehydrogenase E1 component subunit beta: ACRSBM_21750.
3-Methylbutanoyl-CoA <=> 3-Methylcrotonyl-CoA. 3-Methylbutanoyl-CoA + FAD <=> 3-Methylcrotonyl-CoA + FADH2 (R04095, EC 1.3.8.7). Catalysed by acyl-CoA dehydrogenase: ACRSBM_20710, ACRSBM_28680.
(6Z,9Z,12Z,15Z,18Z,21Z)-Tetracosahexaenoyl-CoA => (2E,6Z,9Z,12Z,15Z,18Z,21Z)-Tetracosaheptaenoyl-CoA. (6Z,9Z,12Z,15Z,18Z,21Z)-Tetracosahexaenoyl-CoA + Oxygen <=> (2E,6Z,9Z,12Z,15Z,18Z,21Z)-Tetracosaheptaenoyl-CoA + Hydrogen peroxide (R07934, EC 1.3.3.6). Catalysed by acyl-CoA oxidase: ACRSBM_15810.
(6Z,9Z,12Z,15Z,18Z)-Tetracosapentaenoyl-CoA => (2E,6Z,9Z,12Z,15Z,18Z)-Tetracosahexaenoyl-CoA. (6Z,9Z,12Z,15Z,18Z)-Tetracosapentaenoyl-CoA + Oxygen <=> (2E,6Z,9Z,12Z,15Z,18Z)-Tetracosahexaenoyl-CoA + Hydrogen peroxide (R07950, EC 1.3.3.6). Catalysed by acyl-CoA oxidase: ACRSBM_15810.
Anthraniloyl-CoA <=> 2-Methylquinolin-4-ol. Anthraniloyl-CoA + 2 Malonyl-CoA <=> 2-Methylquinolin-4-ol + 3 CO2 + 3 CoA (R12049, EC 2.3.1.-). Catalysed by acyl carrier protein: ACRSBM_15565, ACRSBM_15820.
Indoleglycerol phosphate <=> Indole. Indoleglycerol phosphate <=> Indole + D-Glyceraldehyde 3-phosphate (R02340, EC 4.2.1.20). Catalysed by tryptophan synthase alpha chain: trpA (ACRSBM_05990), trpA (ACRSBM_14745).
Pantetheine 4'-phosphate <=> Dephospho-CoA. ATP + Pantetheine 4'-phosphate <=> Diphosphate + Dephospho-CoA (R03035, EC 2.7.7.3). Catalysed by pantetheine-phosphate adenylyltransferase: coaD (ACRSBM_04260).
Acetate <=> Acetyl-CoA. ATP + Acetate + CoA <=> AMP + Diphosphate + Acetyl-CoA (R00235, EC 6.2.1.1). Catalysed by acetyl-CoA synthetase: ACRSBM_23390, acs (ACRSBM_38740).

The pathway described above: Metabolic pathways - Lentzea xerophila
KEGG pathway lxr01100
